Peroxisome - Helicobacter pylori J99
KEGG pathway hpj04146
Organism: Helicobacter pylori J99 (Prokaryotes > Bacteria > Campylobacterota > Helicobacter)
Derived from the reference map by orthology, which does not show that the pathway is active here.
Class: Cellular Processes > Transport and catabolism

Genes
- icd (jhp_0023): ISOCITRATE DEHYDROGENASE [K00031; EC 1.1.1.42]
- jhp_0437: putative [K03781; EC 1.11.1.6]
- katA (jhp_0809): catalase [K03781; EC 1.11.1.6]
- sodF (jhp_0992): iron-dependent superoxide dismutase [K04564; EC 1.15.1.1]
